Cardiolipin Biosynthesis CL(10:0/i-16:0/i-19:0/21:0) (SMP0181851, PW183543)

Organism: Homo sapiens
Category: Metabolite Pathway / Metabolic

Summary
Cardiolipin (CL) is an important component of the inner mitochondrial membrane where it constitutes about 20% of the total lipid composition. It is essential for the optimal function of numerous enzymes that are involved in mitochondrial energy metabolism (Wikipedia). Cardiolipin biosynthesis occurs mainly in the mitochondria, but there also exists an alternative synthesis route for CDP-diacylglycerol that takes place in the endoplasmic reticulum. This second route may supplement this pathway. All membrane-localized enzymes are coloured dark green in the image. First, dihydroxyacetone phosphate (or glycerone phosphate) from glycolysis is used by the cytosolic enzyme glycerol-3-phosphate dehydrogenase [NAD(+)] to synthesize sn-glycerol 3-phosphate. Second, the mitochondrial outer membrane enzyme glycerol-3-phosphate acyltransferase esterifies an acyl-group to the sn-1 position of sn-glycerol 3-phosphate to form 1-acyl-sn-glycerol 3-phosphate (lysophosphatidic acid or LPA). Third, the enzyme 1-acyl-sn-glycerol-3-phosphate acyltransferase converts LPA into phosphatidic acid (PA or 1,2-diacyl-sn-glycerol 3-phosphate) by esterifying an acyl-group to the sn-2 position of the glycerol backbone. PA is then transferred to the inner mitochondrial membrane to continue cardiolipin synthesis. Fourth, magnesium-dependent phosphatidate cytidylyltransferase catalyzes the conversion of PA into CDP-diacylglycerol. Fifth, CDP-diacylglycerol--glycerol-3-phosphate 3-phosphatidyltransferase synthesizes phosphatidylglycerophosphate (PGP). Sixth, phosphatidylglycerophosphatase and protein-tyrosine phosphatase dephosphorylates PGP to form phosphatidylglycerol (PG). Last, cardiolipin synthase catalyzes the synthesis of cardiolipin by transferring a phosphatidyl group from a second CDP-diacylglycerol to PG. It requires a divalent metal cation cofactor.

References
PMID 16678169, PMID 21173190, PMID 22409430, PMID 18238778, PMID 16460752, PMID 24549054, PMID 7772607, PMID 14702039, PMID 17974005